Terpenoid backbone biosynthesis in Latilactobacillus sakei
Subsystem of Lactobacillus sakei strain RI-517 (Tjmoutinho/Lactobacillus), a genome-scale metabolic model of Latilactobacillus sakei. It holds 10 reactions and 9 genes.
The model file names no subsystems; reactions are grouped by the subsystem or pathway that their identifiers have in BiGG, VMH, KEGG or MetaCyc, so a group may be only a fragment of its pathway.

reaction | equation | compartment | EC | gene rule | PMID
ATP:4-(Cytidine 5'-diphospho)-2-C-methyl-D-erythritol 2-phosphotransferase | ATP + 4--cytidine5-diphospho-2-C-methyl-D-erythritol ⇌ ADP + H+ + 2-phospho-4--cytidine5-diphospho-2-C-methyl-D-erythritol | cytosol | 2.7.1.148 | 1599__SBML_DOTDSBML_DOT__peg_._907 | -
ATP:(R)-mevalonate 5-phosphotransferase | ATP + Mevalonic acid ⇌ ADP + H+ + 5-phosphomevalonate | cytosol | 2.7.1.36 | 1599__SBML_DOTDSBML_DOT__peg_._1765 or 1599__SBML_DOTDSBML_DOT__peg_._290 | -
ATP:(R)-5-phosphomevalonate phosphotransferase | ATP + H+ + 5-phosphomevalonate ⇌ ADP + 5-diphosphomevalonate | cytosol | 2.7.4.2 | 1599__SBML_DOTDSBML_DOT__peg_._1763 | -
ATP:(R)-5-diphosphomevalonate carboxy-lyase (adding ATP; isopentenyl-diphosphate-forming) | ATP + 5-diphosphomevalonate → ADP + Phosphate + CO2 + Isopentenyldiphosphate | cytosol | 4.1.1.33 | 1599__SBML_DOTDSBML_DOT__peg_._1764 | -
Isopentenyl-diphosphate delta3-delta2-isomerase | Isopentenyldiphosphate ⇌ DMAPP | cytosol | 5.3.3.2 | 1599__SBML_DOTDSBML_DOT__peg_._1762 | -
Dimethylallyl-diphosphate:isopentenyl-diphosphate | Isopentenyldiphosphate + DMAPP → PPi + H+ + Geranyldiphosphate | cytosol | 2.5.1.1 | 1599__SBML_DOTDSBML_DOT__peg_._1361 | -
Geranyl-diphosphate:isopentenyl-diphosphate geranyltrans-transferase | Isopentenyldiphosphate + Geranyldiphosphate → PPi + H+ + Farnesyldiphosphate | cytosol | 2.5.1.10 | 1599__SBML_DOTDSBML_DOT__peg_._1361 or 1599__SBML_DOTDSBML_DOT__peg_._1361 | -
Undecaprenyl diphosphate synthase | 8 Isopentenyldiphosphate + Farnesyldiphosphate ⇌ 8 PPi + 8 H+ + Bactoprenyl diphosphate | cytosol | 2.5.1.31 | 1599__SBML_DOTDSBML_DOT__peg_._6 | -
(2E,6E)-farnesyl-diphosphate:isopentenyl-diphosphate farnesyltranstransferase (adding 3 isopentenyl units) | 3 Isopentenyldiphosphate + Farnesyldiphosphate → 3 PPi + 3 H+ + all-trans-Hexaprenyl diphosphate | cytosol | 2.5.1.83 | - | -
(R)-Mevalonate:NAD+ oxidoreductase (CoA-acetylating) | 2 NAD + CoA + Mevalonic acid ⇌ 2 NADH + 2 H+ + HMG-CoA | cytosol | 1.1.1.88 | 1599__SBML_DOTDSBML_DOT__peg_._1936 | -

Genes: 1599__SBML_DOTDSBML_DOT__peg_._1762, 1599__SBML_DOTDSBML_DOT__peg_._907, 1599__SBML_DOTDSBML_DOT__peg_._1764, 1599__SBML_DOTDSBML_DOT__peg_._1765, 1599__SBML_DOTDSBML_DOT__peg_._290, 1599__SBML_DOTDSBML_DOT__peg_._1936, 1599__SBML_DOTDSBML_DOT__peg_._1361, 1599__SBML_DOTDSBML_DOT__peg_._1763, 1599__SBML_DOTDSBML_DOT__peg_._6